Nucleotide sugar metabolism in Cutibacterium acnes HL005PA1
Subsystem of AGORA2 Cutibacterium acnes HL005PA1, a genome-scale metabolic model of Cutibacterium acnes HL005PA1, version 2.01. It holds 3 reactions and 5 genes.

1. CDP-3,6-dideoxy-D-glucose 2-epimerase (DDOGE)
   CDP-3,6-dideoxy-D-glucose ⇌ CDP-3,6-dideoxy-D-mannose  (cytosol)
   Genes: HMPREF9594_RS08985

2. Glucose-1-Phosphate Thymidylyltransferase (G1PTT), EC 2.7.7.24
   dTTP + D-Glucose 1-phosphate + H+ → dTDP-glucose(2-) + Diphosphate  (cytosol)
   Genes: WP_002515732.1 or HMPREF9594_RS07910

3. ATP:D-ribose-5-phosphate 1-phosphotransferase (R5PPT)
   ATP + alpha-D-Ribose 5-phosphate ⇌ ADP + H+ + D-Ribose 1,5-bisphosphate  (cytosol)
   Genes: WP_002518996.1 or HMPREF9594_RS02330

Genes: HMPREF9594_RS08985, WP_002515732.1, HMPREF9594_RS07910, WP_002518996.1, HMPREF9594_RS02330